One subsystem of agita_genomic (mishakula-group/Dechloromonas_agitata_GSM), a genome-scale metabolic model of an organism or community that the file does not name: 8 reactions and 3 genes.

reaction | equation | compartment | EC | gene rule | PMID
4-hydroxybenzaldehyde:NAD+ oxidoreductase | H2O-c0 + NAD-c0 + p-Hydroxybenzaldehyde-c0 <-> 2 H+-c0 + NADH-c0 + 4-Hydroxybenzoate-c0 | cytosol | 1.2.1.28 | NZ_KI912532_1_1338042_1336603 or NZ_KI912532_1_1972421_1970919 | -
Benzaldehyde:NAD+ oxidoreductase | H2O-c0 + NAD-c0 + Benzaldehyde-c0 <-> 2 H+-c0 + NADH-c0 + Benzoate-c0 | cytosol | 1.2.1.29 | NZ_KI912532_1_1338042_1336603 or NZ_KI912532_1_1972421_1970919 | -
Phenylethylalcohol:NAD+ oxidoreductase | NAD-c0 + 2-phenylethanol-c0 <-> H+-c0 + NADH-c0 + alpha-Tolualdehyde-c0 | cytosol | 1.1.1.1 | NZ_KI912532_1_1578478_1579611 | -
4-Hydroxyphenylethanol:NAD+ oxidoreductase | NAD-c0 + Tyrosol <-> H+-c0 + NADH-c0 + 4-Hydroxyphenylacetaldehyde-c0 | cytosol | 1.1.1.1 | NZ_KI912532_1_1578478_1579611 | -
p-Methylbenzaldehyde:NADP+ oxidoreductase | H2O-c0 + NADP-c0 + p-Tolualdehyde-c0 <-> 2 H+-c0 + NADPH-c0 + Toluate-c0 | cytosol | 1.2.1.28 | NZ_KI912532_1_1338042_1336603 | -
rxn03934 | H2O-c0 + NADP-c0 + o-Tolualdehyde <-> 2 H+-c0 + NADPH-c0 + o-Toluate | cytosol | 1.2.1.28 | NZ_KI912532_1_1338042_1336603 | -
rxn03935 | H2O-c0 + NADP-c0 + m-Tolualdehyde-c0 <-> 2 H+-c0 + NADPH-c0 + m-toluate-c0 | cytosol | 1.2.1.28 | NZ_KI912532_1_1338042_1336603 | -
3-hydroxybenzaldehyde:NAD+ oxidoreductase | H2O-c0 + NAD-c0 + 3-Hydroxybenzaldehyde <-> 2 H+-c0 + NADH-c0 + 3-Hydroxybenzoate | cytosol | 1.2.1.28 | NZ_KI912532_1_1338042_1336603 or NZ_KI912532_1_1972421_1970919 | -

Subsystem: 3-chlorotoluene degradation II